1357994.3 (emmamglass/PATHGENN): Amino sugar and nucleotide sugar metabolism
Organism: Campylobacter jejuni subsp. jejuni 00-2425
19 reactions and 19 genes.
The model file names no subsystems; reactions are grouped by the subsystem or pathway that their identifiers have in BiGG, VMH, KEGG or MetaCyc, so a group may be only a fragment of its pathway.
Identifiers like cje:Cj1143 are KEGG genes, often of other species, which seem to stand in for this genome's matching genes.

1. Ctp:N-Glycoloylneuraminate Cytidylyltransferase (rxn02943_c), EC 2.7.7.43
   NeuNGc + CTP -> CMP-NeuNGc + PPi + H+  (cytosol)
   Genes: cje:Cj1143

2. chitobiose N-acetylglucosaminohydrolase (rxn15005_c), EC 3.2.1.52
   Chitobiose + H2O <-> 2 N-Acetyl-beta-D-glucosamine  (cytosol)
   Genes: gdj:Gdia_1396

3. phosphoenolpyruvate:N-acetyl-D-mannosamine C-(1-carboxyvinyl)transferase (phosphate-hydrolysing, 2-carboxy-2-oxoethyl-forming) (rxn15255_c), EC 2.5.1.56
   N-Acetyl-D-mannosamine + H2O + Phosphoenolpyruvate -> Phosphate + 5-acetamido-3,5-dideoxy-D-glycero-beta-D-galacto-non-2-ulopyranosonate  (cytosol)
   Genes: cje:Cj1141 or esl:O3K_09230

4. CTP:N-acetylneuraminate cytidylyltransferase (rxn15146_c), EC 2.7.7.43
   5-acetamido-3,5-dideoxy-D-glycero-beta-D-galacto-non-2-ulopyranosonate + CTP -> CMP-N-acetylneuraminate + PPi + H+  (cytosol)
   Genes: cje:Cj1143

5. Phosphoenolpyruvate:N-Acetyl-D-Mannosamine-6-Phosphate C-(1-Carboxyvinyl)Transferase (Phosphate-Hydrolysing, 2-Carboxy-2-Oxoethyl-Forming) (rxn03064_c), EC 2.5.1.56, 2.5.1.57
   N-Acetylmannosamine 6-phosphate + H2O + Phosphoenolpyruvate -> N-Acetylneuraminate 9-phosphate + Phosphate  (cytosol)
   Genes: cje:Cj1141 or esl:O3K_09230

6. acetyl-CoA:UDP-4-amino-4,6-dideoxy-N-acetyl-beta-L-altrosamine 4-N-acetyltransferase (rxn16683_c), EC 2.3.1.-, 2.3.1.202
   Acetyl-CoA + UDP-2-acetamido-4-amino-2,4,6-trideoxy-beta-L-altrose -> CoA + H+ + UDP-2,4-bis(acetamido)-2,4,6-trideoxy-beta-L-altropyranose  (cytosol)
   Genes: cje:Cj1313

7. UDP-2,4-bis(acetamido)-2,4,6-trideoxy-beta-L-altropyranose hydrolase (rxn16675_c), EC 3.6.1.57
   UDP-2,4-bis(acetamido)-2,4,6-trideoxy-beta-L-altropyranose + H2O <-> 2,4-Bis(acetamido)-2,4,6-trideoxy-beta-L-altropyranose + UDP  (cytosol)
   Genes: cje:Cj1312

8. phosphoenolpyruvate:2,4-bis(acetylamino)-2,4,6-trideoxy-beta-L-altropyranose transferase (phosphate-hydrolysing, 2,7-acetylamino-transfering, 2-carboxy-2-oxoethyl-forming) (rxn16682_c), EC 2.5.1.97
   H2O + Phosphoenolpyruvate + 2,4-Bis(acetamido)-2,4,6-trideoxy-beta-L-altropyranose -> 5,7-Bis(acetylamino)-3,5,7,9-tetradeoxy-L-glycero-alpha-L-manno-2-nonulopyranosonic acid + Phosphate  (cytosol)
   Genes: cjp:A911_06405

9. CTP:pseudaminate cytidylyltransferase (rxn16684_c), EC 2.7.7.81
   5,7-Bis(acetylamino)-3,5,7,9-tetradeoxy-L-glycero-alpha-L-manno-2-nonulopyranosonic acid + CTP -> CMP-5,7-diacetamido-3,5,7,9-tetradeoxy-L-glycero-alpha-L-manno-non-2-ulopyranosonate + PPi + H+  (cytosol)
   Genes: cje:Cj1311

10. Phosphoglucosamine Mutase (rxn32450_c), EC 5.4.2.10
   D-Glucosamine phosphate <-> D-Glucosamine1-phosphate  (cytosol)
   Genes: cjn:ICDCCJ07001_328

11. Glucosamine-1-Phosphate N-Acetyltransferase (rxn30020_c), EC 2.3.1.157
   D-Glucosamine1-phosphate + Acetyl-CoA -> CoA + H+ + N-Acetyl-D-glucosamine1-phosphate  (cytosol)
   Genes: cjej:N564_00798

12. Udp-N-Acetylglucosamine Diphosphorylase (rxn30068_c), EC 2.7.7.23
   N-Acetyl-D-glucosamine1-phosphate + UTP <-> PPi + UDP-N-acetylglucosamine  (cytosol)
   Genes: cjej:N564_00798

13. Phosphoenolpyruvate:Udp-N-Acetyl-D-Glucosamine 1-Carboxyvinyl-Transferase (rxn00461_c), EC 2.5.1.7
   UDP-N-acetylglucosamine + Phosphoenolpyruvate -> UDP-N-acetylglucosamine enolpyruvate + Phosphate  (cytosol)
   Genes: cji:CJSA_0813

14. UDP-N-acetylmuramate:NADP+ oxidoreductase (rxn02285_c), EC 1.1.1.158, 1.3.1.98
   NADP + UDP-MurNAc <-> NADPH + H+ + UDP-N-acetylglucosamine enolpyruvate  (cytosol)
   Genes: cje:Cj1676

15. UDP-N-acetylmuramate:NADP+ oxidoreductase (rxn02284_c), EC 1.1.1.158, 1.3.1.98
   UDP-MurNAc + NAD <-> NADH + H+ + UDP-N-acetylglucosamine enolpyruvate  (cytosol)
   Genes: cje:Cj1676

16. Udp-N-Acetylglucosamine Hydro-Lyase (Inverting; Udp-2-Acetamido-2,6-Dideoxy-Beta-L-Arabino-Hexos-4-Ulose-Forming) (rxn16543_c), EC 4.2.1.115
   UDP-N-acetylglucosamine -> UDP-2-acetamido-2,6-dideoxy-beta-L-arabino-4-hexulose + H2O  (cytosol)
   Genes: samy:DB32_004138 or cje:Cj1293

17. Udp-4-Amino-4,6-Dideoxy-N-Acetyl-Beta-L-Altrosamine:2-Oxoglutarate Aminotransferase (rxn16666_c), EC 2.6.1.92
   UDP-2-acetamido-4-amino-2,4,6-trideoxy-beta-L-altrose + 2-Oxoglutarate <-> L-Glutamate + UDP-2-acetamido-2,6-dideoxy-beta-L-arabino-4-hexulose  (cytosol)
   Genes: psyt:DSAG12_01861 or cje:Cj1294

18. rxn07474 (rxn07474_c), EC 2.6.1.87, 2.6.1.92
   UDP-L-Ara4O + L-Glutamate <-> UDP-L-Ara4N + 2-Oxoglutarate  (cytosol)
   Genes: hpak:JT17_03390 or arg:QT11_C0001G0506

19. UDP-N-acetyl-D-glucosamine 2-epimerase (rxn00297_c), EC 5.1.3.14
   UDP-N-acetylglucosamine <-> UDP-N-acetyl-D-mannosamine  (cytosol)
   Genes: gka:GK3126